Pathway: Biotin metabolism - Bacillus subtilis subsp. subtilis JH642
KEGG pathway bsul00780
Organism: Bacillus subtilis subsp. subtilis JH642 (Prokaryotes > Bacteria > Bacilli > Bacillus)
The steps and any description are KEGG's general ones. This genome's genes are matched to them by orthology.
Class: Metabolism > Metabolism of cofactors and vitamins

[Biotin biosynthesis, pimeloyl-ACP/CoA => biotin (module M00123, complete in this genome)]
(1) Pimeloyl-[acyl-carrier protein] => 8-Amino-7-oxononanoate. Pimeloyl-[acyl-carrier protein] + L-Alanine <=> 8-Amino-7-oxononanoate + Acyl-carrier protein + CO2 (R10124, EC 2.3.1.47). Catalysed by 8-amino-7-oxononanoate synthase: bioF (BSUA_03211).
(2) New starting compound: Pimeloyl-CoA => 8-Amino-7-oxononanoate. Pimeloyl-CoA + L-Alanine <=> 8-Amino-7-oxononanoate + CoA + CO2 (R03210, EC 2.3.1.47). Catalysed by 8-amino-7-oxononanoate synthase: bioF.
(3) 8-Amino-7-oxononanoate => 7,8-Diaminononanoate. Reaction R03231. No gene is listed for this step.
* Alternative to step 3: 8-Amino-7-oxononanoate => 7,8-Diaminononanoate. L-Lysine + 8-Amino-7-oxononanoate <=> L-2-Aminoadipate 6-semialdehyde + 7,8-Diaminononanoate (R10699, EC 2.6.1.105). Catalysed by lysine---8-amino-7-oxononanoate aminotransferase: bioK (BSUA_03212).
(4) 7,8-Diaminononanoate => Dethiobiotin. ATP + 7,8-Diaminononanoate + CO2 <=> ADP + Orthophosphate + Dethiobiotin (R03182, EC 6.3.3.3). Catalysed by dethiobiotin synthetase: bioD (BSUA_03210).
(5) Dethiobiotin => Biotin. Dethiobiotin + Sulfur donor + 2 S-Adenosyl-L-methionine + 2 e- + 2 H+ <=> Biotin + 2 L-Methionine + 2 5'-Deoxyadenosine (R01078, EC 2.8.1.6). Catalysed by biotin synthase: bioB (BSUA_03209).

[Pimeloyl-ACP biosynthesis, BioC-BioH pathway, malonyl-ACP => pimeloyl-ACP (module M00572, partly present)]
(1) Malonyl-[acyl-carrier protein] => Malonyl-[acp] methyl ester. Reaction R09543. No gene is listed for this step.
(2) Malonyl-[acp] methyl ester => 3-Ketoglutaryl-[acp] methyl ester. Malonyl-[acp] methyl ester + Malonyl-[acyl-carrier protein] <=> 3-Ketoglutaryl-[acp] methyl ester + CO2 + Acyl-carrier protein (R10115, EC 2.3.1.179). Catalysed by 3-oxoacyl-[acyl-carrier-protein] synthase II: fabF (BSUA_01233).
(3) 3-Ketoglutaryl-[acp] methyl ester => 3-Hydroxyglutaryl-[acp] methyl ester. 3-Ketoglutaryl-[acp] methyl ester + NADPH + H+ <=> 3-Hydroxyglutaryl-[acp] methyl ester + NADP+ (R10116, EC 1.1.1.100). Catalysed by 3-oxoacyl-[acyl-carrier protein] reductase: yjdA (BSUA_01305), fabG (BSUA_01722), ymfI (BSUA_01818), ytkK (BSUA_03132), yusR (BSUA_03513), yvaG (BSUA_03587).
(4) 3-Hydroxyglutaryl-[acp] methyl ester => Enoylglutaryl-[acp] methyl ester. 3-Hydroxyglutaryl-[acp] methyl ester <=> Enoylglutaryl-[acp] methyl ester + H2O (R10117, EC 4.2.1.59). Catalysed by 3-hydroxyacyl-[acyl-carrier-protein] dehydratase: ycsD (BSUA_00455), fabZ (BSUA_03871).
(5) Enoylglutaryl-[acp] methyl ester => Glutaryl-[acp] methyl ester. Enoylglutaryl-[acp] methyl ester + NADPH + H+ <=> Glutaryl-[acp] methyl ester + NADP+ (R10118, EC 1.3.1.10). Catalysed by enoyl-[acyl-carrier protein] reductase I: fabI (BSUA_01274).
(6) Glutaryl-[acp] methyl ester => 3-Ketopimeloyl-[acp] methyl ester. Glutaryl-[acp] methyl ester + Malonyl-[acyl-carrier protein] <=> 3-Ketopimeloyl-[acp] methyl ester + CO2 + Acyl-carrier protein (R10119, EC 2.3.1.179). Catalysed by 3-oxoacyl-[acyl-carrier-protein] synthase II: fabF.
(7) 3-Ketopimeloyl-[acp] methyl ester => 3-Hydroxypimeloyl-[acp] methyl ester. 3-Ketopimeloyl-[acp] methyl ester + NADPH + H+ <=> 3-Hydroxypimeloyl-[acp] methyl ester + NADP+ (R10120, EC 1.1.1.100). Catalysed by 3-oxoacyl-[acyl-carrier protein] reductase: yjdA, fabG, ymfI, ytkK, yusR, yvaG.
(8) 3-Hydroxypimeloyl-[acp] methyl ester => Enoylpimeloyl-[acp] methyl ester. 3-Hydroxypimeloyl-[acp] methyl ester <=> Enoylpimeloyl-[acp] methyl ester + H2O (R10121, EC 4.2.1.59). Catalysed by 3-hydroxyacyl-[acyl-carrier-protein] dehydratase: ycsD, fabZ.
(9) Enoylpimeloyl-[acp] methyl ester => Pimeloyl-[acyl-carrier protein] methyl ester. Enoylpimeloyl-[acp] methyl ester + NADPH + H+ <=> Pimeloyl-[acyl-carrier protein] methyl ester + NADP+ (R10122, EC 1.3.1.10). Catalysed by enoyl-[acyl-carrier protein] reductase I: fabI.
(10) Pimeloyl-[acyl-carrier protein] methyl ester => Pimeloyl-[acyl-carrier protein]. Reaction R09725. No gene is listed for this step.

[Further reactions]
* Pimelate => Pimeloyl-CoA. ATP + Pimelate + CoA <=> AMP + Diphosphate + Pimeloyl-CoA (R03209, EC 6.2.1.14). Catalysed by 6-carboxyhexanoate--CoA ligase: bioW (BSUA_03213).
* Long-chain acyl-[acyl-carrier protein] => Pimeloyl-[acyl-carrier protein]. Long-chain acyl-[acyl-carrier protein] + 2 Reduced flavodoxin + 3 Oxygen <=> Pimeloyl-[acyl-carrier protein] + n-Alkanal + 2 Oxidized flavodoxin + 3 H2O (R10123, EC 1.14.14.46). Catalysed by pimeloyl-[acyl-carrier protein] synthase: bioI (BSUA_03208).
* 8-Amino-7-(carboxyamino)nonanoate => Dethiobiotin. 8-Amino-7-(carboxyamino)nonanoate + ATP <=> Dethiobiotin + ADP + Orthophosphate (R12934, EC 6.3.3.3). Catalysed by dethiobiotin synthetase: bioD.
* Biotin => Biotinyl-5'-AMP. ATP + Biotin <=> Diphosphate + Biotinyl-5'-AMP (R01074, EC 6.3.4.15). Catalysed by BirA family transcriptional regulator, biotin operon repressor / biotin---[acetyl-CoA-carboxylase] ligase: birA (BSUA_02411).
* Biotinyl-5'-AMP => Holo-[carboxylase]. Biotinyl-5'-AMP + Apo-[carboxylase] <=> AMP + Holo-[carboxylase] (R05145, EC 6.3.4.15). Catalysed by BirA family transcriptional regulator, biotin operon repressor / biotin---[acetyl-CoA-carboxylase] ligase: birA.

[Modules complete in this genome]
* Biotin biosynthesis, pimeloyl-ACP/CoA => biotin (M00123)
* Biotin biosynthesis, BioI pathway, long-chain-acyl-ACP => pimeloyl-ACP => biotin (M00573)
* Biotin biosynthesis, BioW pathway, pimelate => pimeloyl-CoA => biotin (M00577)
